Path2Models BMID000000141592: beta-Alanine metabolism
Organism: Ramlibacter tataouinensis (strain ATCC BAA-407 / DSM 14655 / LMG 21543 / TTB310)
11 reactions and 16 genes.
The model assigns no subsystems; reactions are grouped by the KEGG pathway of their KEGG reaction, so a group may be only a fragment of its pathway. Arrows are two-way because the pipeline did not curate directions.

reaction | equation | compartment | EC | gene rule | PMID
MNXR55842_i: Propanoyl-CoA:(acceptor) 2,3-oxidoreductase | H(+) + propionyl-CoA(4-) + FAD <=> H(+) + FADH2 + acryloyl-CoA(4-) | intracellular | 1.3.8.7, 1.3.99.3 | Rta_06620 or Rta_14140 or Rta_14210 or Rta_16630 or Rta_18160 or Rta_22080 | -
MNXR4458_i: 3-Hydroxypropionyl-CoA hydro-lyase | H2O + acryloyl-CoA(4-) <=> 3-hydroxypropanoyl-CoA(4-) | intracellular | 4.2.1.116, 4.2.1.17 | Rta_34370 or Rta_36460 or MetaCyc_GHCU_3529_MONOMER | -
MNXR160_i: R03158 | H(+) + CoA + 3-hydroxypropanoate <=> 3-hydroxypropanoyl-CoA(4-) + H2O | intracellular | 3.1.2.4 | - | -
MNXR3439_i: malonyl-CoA carboxy-lyase (acetyl-CoA-forming) | H(+) + malonyl-CoA(5-) <=> CO(2) + acetyl-CoA(4-) | intracellular | 4.1.1.9 | Rta_16180 | -
MNXR3607_i: 3-Oxopropanoate:NAD+ oxidoreductase (decarboxylating, CoA-acetylating) | CoA + 3-oxopropanoate + NAD(+) <=> NADH(2-) + CO(2) + acetyl-CoA(4-) | intracellular | 1.2.1.-, 1.2.1.18, 1.2.1.27 | Rta_02980 or MetaCyc_GHCU_310_MONOMER | -
MNXR5704_i: 3-Oxopropanoate:NADP+ oxidoreductase (decarboxylating, CoA-acetylating) | CO(2) + acetyl-CoA(4-) + NADPH <=> CoA + 3-oxopropanoate + NADP(+) | intracellular | 1.2.1.-, 1.2.1.18 | Rta_02980 | -
MNXR738_i: L-Alanine:3-oxopropanoate aminotransferase | 3-oxopropanoate + L-alanine zwitterion <=> beta-alanine zwitterion + pyruvate | intracellular | 2.6.1.18 | Rta_36600 or MetaCyc_GHCU_3760_MONOMER | -
MNXR938_i: 3-aminopropanal:NAD+ oxidoreductase | H2O + 3-ammoniopropanal + NAD(+) <=> 2 H(+) + NADH(2-) + beta-alanine zwitterion | intracellular | 1.2.1.-, 1.2.1.19, 1.2.1.3, 1.2.1.5, 1.2.1.8 | Rta_23090 | -
MNXR32735_i: beta-alanine:2-oxoglutarate aminotransferase | 3-oxopropanoate + L-glutamate <=> beta-alanine zwitterion + 2-oxoglutarate | intracellular | 2.6.1.19, 2.6.1.55 | Rta_36600 | -
MNXR337_i: 4-aminobutanal:NAD+ 1-oxidoreductase | H2O + 4-ammoniobutanal + NAD(+) <=> 2 H(+) + NADH(2-) + 4-aminobutanoate | intracellular | 1.2.1.-, 1.2.1.19, 1.2.1.3 | Rta_23090 | -
MNXR161_i: 3-hydroxypropanoate:NAD+ oxidoreductase | H(+) + NADH(2-) + 3-oxopropanoate <=> NAD(+) + 3-hydroxypropanoate | intracellular | 1.1.1.59 | MetaCyc_GHCU_309_MONOMER | -

Genes: Rta_23090, Rta_06620, Rta_14140, Rta_14210, Rta_16630, Rta_18160, Rta_22080, Rta_34370, Rta_36460, MetaCyc_GHCU_3529_MONOMER, Rta_16180, Rta_02980, MetaCyc_GHCU_310_MONOMER, Rta_36600, MetaCyc_GHCU_3760_MONOMER, MetaCyc_GHCU_309_MONOMER